A KEGG organism pathway
Organism: Francisella tularensis subsp. tularensis WY96-3418 (Prokaryotes > Bacteria > other Gammaproteobacteria > Francisella)
Projected from a reference pathway through KEGG orthologs, so not all of it need apply to this organism.

Reaction sequence 1
(1) D-Fructose 6-phosphate + D-Glyceraldehyde 3-phosphate <=> D-Erythrose 4-phosphate + D-Xylulose 5-phosphate (R01067, EC 2.2.1.1). Catalysed by transketolase: tktA (FTW_0522).
(2) D-Erythrose 4-phosphate + D-Fructose 6-phosphate <=> Sedoheptulose 7-phosphate + D-Glyceraldehyde 3-phosphate. Sedoheptulose 7-phosphate + D-Glyceraldehyde 3-phosphate <=> D-Erythrose 4-phosphate + D-Fructose 6-phosphate (R08575, EC 2.2.1.2). Catalysed by transaldolase: tal (FTW_1399).
(3) Sedoheptulose 7-phosphate + D-Glyceraldehyde 3-phosphate <=> D-Ribose 5-phosphate + D-Xylulose 5-phosphate (R01641, EC 2.2.1.1). Catalysed by transketolase: tktA.
(4) D-Xylulose 5-phosphate <=> D-Ribulose 5-phosphate. D-Ribulose 5-phosphate <=> D-Xylulose 5-phosphate (R01529, EC 5.1.3.1). Catalysed by ribulose-phosphate 3-epimerase: rpe (FTW_0586).
(5) D-Ribulose 5-phosphate <=> D-Ribose 5-phosphate. D-Ribose 5-phosphate <=> D-Ribulose 5-phosphate (R01056, EC 5.3.1.6). Catalysed by ribose 5-phosphate isomerase A: rpiA (FTW_1255).

Reaction sequence 2 (genes listed for only part of it)
(1) beta-D-Glucose 6-phosphate => D-Glucono-1,5-lactone 6-phosphate. Reaction R02736 or R10907. No gene is listed for this step.
(2) D-Glucono-1,5-lactone 6-phosphate => 6-Phospho-D-gluconate. Reaction R02035. No gene is listed for this step.
(3) 6-Phospho-D-gluconate => D-Ribulose 5-phosphate. Reaction R01528 or R10221. No gene is listed for this step.
(4) D-Ribulose 5-phosphate <=> D-Xylulose 5-phosphate. Reaction R01529 (rpe), as in step 4 of reaction sequence 1.
(5) From the product of step 3: D-Ribulose 5-phosphate <=> D-Ribose 5-phosphate. Reaction R01056 (rpiA), as in step 5 of reaction sequence 1.
(6) D-Ribose 5-phosphate + D-Xylulose 5-phosphate <=> Sedoheptulose 7-phosphate + D-Glyceraldehyde 3-phosphate. Reaction R01641 (tktA), as in step 3 of reaction sequence 1.
(7) Sedoheptulose 7-phosphate + D-Glyceraldehyde 3-phosphate <=> D-Erythrose 4-phosphate + D-Fructose 6-phosphate. Reaction R08575 (tal), as in step 2 of reaction sequence 1.
(8) D-Erythrose 4-phosphate + D-Xylulose 5-phosphate <=> D-Fructose 6-phosphate + D-Glyceraldehyde 3-phosphate. Reaction R01067 (tktA), as in step 1 of reaction sequence 1.
(9) D-Fructose 6-phosphate <=> alpha-D-Glucose 6-phosphate. alpha-D-Glucose 6-phosphate <=> D-Fructose 6-phosphate (R13199, EC 5.3.1.9). Catalysed by glucose-6-phosphate isomerase: pgi (FTW_1481).
(10) alpha-D-Glucose 6-phosphate <=> beta-D-Glucose 6-phosphate (R02739, EC 5.3.1.9). Catalysed by glucose-6-phosphate isomerase: pgi.

Further reactions
* D-Fructose 1,6-bisphosphate <=> D-Glyceraldehyde 3-phosphate. D-Fructose 1,6-bisphosphate <=> Glycerone phosphate + D-Glyceraldehyde 3-phosphate (R01068, EC 4.1.2.13). Catalysed by fructose-bisphosphate aldolase, class II: fba (FTW_0526).
* D-Ribose 5-phosphate <=> 5-Phospho-alpha-D-ribose 1-diphosphate. ATP + D-Ribose 5-phosphate <=> AMP + 5-Phospho-alpha-D-ribose 1-diphosphate (R01049, EC 2.7.6.1). Catalysed by ribose-phosphate pyrophosphokinase: prsA (FTW_1054).
* D-Fructose 1,6-bisphosphate => D-Fructose 6-phosphate. D-Fructose 1,6-bisphosphate + H2O <=> D-Fructose 6-phosphate + Orthophosphate (R00762, EC 3.1.3.11). Catalysed by fructose-1,6-bisphosphatase II: glpX (FTW_0283).
* alpha-D-Glucose 6-phosphate <=> beta-D-Fructose 6-phosphate (R02740, EC 5.3.1.9). Catalysed by glucose-6-phosphate isomerase: pgi.
* alpha-D-Ribose 1-phosphate <=> D-Ribose 5-phosphate (R01057, EC 5.4.2.2, 5.4.2.7). Catalysed by phosphoglucomutase: FTW_1659; phosphopentomutase: deoB (FTW_0198).
* 2-Deoxy-D-ribose 1-phosphate <=> 2-Deoxy-D-ribose 5-phosphate (R02749, EC 5.4.2.7). Catalysed by phosphopentomutase: deoB.
* 2-Deoxy-D-ribose 5-phosphate <=> D-Glyceraldehyde 3-phosphate. 2-Deoxy-D-ribose 5-phosphate <=> D-Glyceraldehyde 3-phosphate + Acetaldehyde (R01066, EC 4.1.2.4). Catalysed by deoxyribose-phosphate aldolase: deoC (FTW_0199).

Name of this pathway: Pentose phosphate pathway - Francisella tularensis subsp. tularensis WY96-3418
KEGG pathway ftw00030
Class: Metabolism > Carbohydrate metabolism

Modules complete in this genome
* PRPP biosynthesis, ribose-5P => PRPP (M00005)
* Pentose phosphate pathway, non-oxidative phase, fructose-6P => ribose-5P (M00007)
